Glycerophospholipid metabolism in an organism or community that the file does not name
Subsystem of SRR9220190.asm1 (Gibbons-Lab/2021_microbiome_course_data), a genome-scale metabolic model of an organism or community that the file does not name. It holds 93 reactions and 17 genes.
The model file names no subsystems; reactions are grouped by the subsystem or pathway that their identifiers have in BiGG, VMH, KEGG or MetaCyc, so a group may be only a fragment of its pathway.

1. 2-acyl-glycerophospho-ethanolamine acyltransferase (n-C12:0)
   2-Acyl-sn-glycero-3-phosphoethanolamine (n-C12:0) + ATP + Dodecanoate (n-C12:0) -> AMP + Phosphatidylethanolamine (didodecanoyl, n-C12:0) + Diphosphate  (cytosol)
   MetaNetX MNXR94757

2. Acyl-(acyl carrier protein):phosphate acyltransferase (C12:0)
   Dodecanoyl-ACP (n-C12:0ACP) + H+ + Phosphate -> Acyl carrier protein + Dodecanoly-phosphate (n-C12:0)  (cytosol)
   Genes: k141_814_39 or (k141_814_39 and k141_814_40)
   MetaNetX MNXR95395

3. Acyl-phosphate:glycerol-3-phosphate acyltransferase (C12:0)
   Dodecanoly-phosphate (n-C12:0) + Glycerol 3-phosphate -> 1-dodecanoyl-sn-glycerol 3-phosphate + H+ + Phosphate  (cytosol)
   Genes: k141_144_41
   MetaNetX MNXR95869

4. 1-tetradecanoyl-sn-glycerol 3-phosphate O-acyltransferase (n-C12:0), EC 2.3.1.51
   1-dodecanoyl-sn-glycerol 3-phosphate + Dodecanoyl-ACP (n-C12:0ACP) -> Acyl carrier protein + 1,2-didodecanoyl-sn-glycerol 3-phosphate  (cytosol)
   MetaNetX MNXR95558

5. CDP-diacylglycerol synthetase (n-C12:0), EC 2.7.7.41
   CTP + H+ + 1,2-didodecanoyl-sn-glycerol 3-phosphate -> CDP-1,2-didodecanoylglycerol + Diphosphate  (cytosol)
   Genes: k141_335_27 or k141_729_101
   MetaNetX MNXR97154

6. Phosphatidylglycerol synthase (n-C12:0), EC 2.7.8.5
   CDP-1,2-didodecanoylglycerol + Glycerol 3-phosphate -> CMP + H+ + Phosphatidylglycerophosphate (didodecanoyl, n-C12:0)  (cytosol)
   Genes: k141_182_32 or k141_325_36
   MetaNetX MNXR102589

7. Phosphatidylglycerol phosphate phosphatase (n-C14:0), EC 3.1.3.27
   H2O + Phosphatidylglycerophosphate (didodecanoyl, n-C12:0) -> Phosphatidylglycerol (didodecanoyl, n-C12:0) + Phosphate  (cytosol)
   MetaNetX MNXR102560

8. Acyl-(acyl carrier protein):phosphate acyltransferase (C14:1)
   H+ + Phosphate + Cis-tetradec-7-enoyl-[acyl-carrier protein] (n-C14:1) -> Acyl carrier protein + Tetradecanoyl-phosphate (n-C14:1)  (cytosol)
   Genes: k141_814_39 or (k141_814_39 and k141_814_40)
   MetaNetX MNXR95397

9. Acyl-phosphate:glycerol-3-phosphate acyltransferase (C14:1)
   Glycerol 3-phosphate + Tetradecanoyl-phosphate (n-C14:1) -> 1-tetradec-7-enoyl-sn-glycerol 3-phosphate + H+ + Phosphate  (cytosol)
   Genes: k141_144_41
   MetaNetX MNXR95871

10. 1-tetradec-7-enoyl-sn-glycerol 3-phosphate O-acyltransferase (n-C14:1), EC 2.3.1.51
   1-tetradec-7-enoyl-sn-glycerol 3-phosphate + Cis-tetradec-7-enoyl-[acyl-carrier protein] (n-C14:1) -> Acyl carrier protein + 1,2-ditetradec-7-enoyl-sn-glycerol 3-phosphate  (cytosol)
   MetaNetX MNXR95560

11. CDP-diacylglycerol synthetase (n-C14:1), EC 2.7.7.41
   CTP + H+ + 1,2-ditetradec-7-enoyl-sn-glycerol 3-phosphate -> CDP-1,2-ditetradec-7-enoylglycerol + Diphosphate  (cytosol)
   Genes: k141_335_27
   MetaNetX MNXR97156

12. Phosphatidylglycerol synthase (n-C14:1)
   CDP-1,2-ditetradec-7-enoylglycerol + Glycerol 3-phosphate -> CMP + H+ + Phosphatidylglycerophosphate (ditetradec-7-enoyl, n-C14:1)  (cytosol)
   Genes: k141_182_32 or k141_325_36
   MetaNetX MNXR102591

13. Phosphatidylglycerol phosphate phosphatase (n-C14:1)
   H2O + Phosphatidylglycerophosphate (ditetradec-7-enoyl, n-C14:1) -> Phosphatidylglycerol (ditetradec-7-enoyl, n-C14:1) + Phosphate  (cytosol)
   MetaNetX MNXR102562

14. Acyl-(acyl carrier protein):phosphate acyltransferase (C16:1)
   H+ + Cis-hexadec-9-enoyl-[acyl-carrier protein] (n-C16:1) + Phosphate -> Acyl carrier protein + Hexadecanoyl-phosphate (n-C16:1)  (cytosol)
   Genes: k141_814_39 or (k141_814_39 and k141_814_40)
   MetaNetX MNXR95399

15. Acyl-phosphate:glycerol-3-phosphate acyltransferase (C16:1)
   Glycerol 3-phosphate + Hexadecanoyl-phosphate (n-C16:1) -> 1-hexadec-9-enoyl-sn-glycerol 3-phosphate + H+ + Phosphate  (cytosol)
   Genes: k141_144_41
   MetaNetX MNXR95873

16. 1-hexadec-7-enoyl-sn-glycerol 3-phosphate O-acyltransferase (n-C16:1), EC 2.3.1.51
   1-hexadec-9-enoyl-sn-glycerol 3-phosphate + Cis-hexadec-9-enoyl-[acyl-carrier protein] (n-C16:1) -> Acyl carrier protein + 1,2-dihexadec-9-enoyl-sn-glycerol 3-phosphate  (cytosol)
   MetaNetX MNXR95564

17. CDP-diacylglycerol synthetase (n-C16:1), EC 2.7.7.41
   CTP + H+ + 1,2-dihexadec-9-enoyl-sn-glycerol 3-phosphate -> CDP-1,2-dihexadec-9-enoylglycerol + Diphosphate  (cytosol)
   Genes: k141_335_27 or k141_729_101
   MetaNetX MNXR97159

18. Phosphatidylglycerol synthase (n-C16:1), EC 2.7.8.5
   CDP-1,2-dihexadec-9-enoylglycerol + Glycerol 3-phosphate -> CMP + H+ + Phosphatidylglycerophosphate (dihexadec-9-enoyl, n-C16:1)  (cytosol)
   Genes: k141_182_32 or k141_325_36
   MetaNetX MNXR102594

19. Phosphatidylglycerol phosphate phosphatase (n-C16:1), EC 3.1.3.27
   H2O + Phosphatidylglycerophosphate (dihexadec-9-enoyl, n-C16:1) -> Phosphatidylglycerol (dihexadec-9-enoyl, n-C16:1) + Phosphate  (cytosol)
   MetaNetX MNXR102565

20. Aldose reductase (acetol)
   Acetol cytosol + H+ + Nicotinamide adenine dinucleotide - reduced -> (R)-Propane-1,2-diol + Nicotinamide adenine dinucleotide  (cytosol)
   Genes: k141_717_12
   MetaNetX MNXR95790

21. Diacylglycerol kinase (n-C12:0)
   1,2-Diacyl-sn-glycerol (didodecanoyl, n-C12:0) + ATP -> ADP + H+ + 1,2-didodecanoyl-sn-glycerol 3-phosphate  (cytosol)
   Genes: k141_485_24
   MetaNetX MNXR97091

22. Diacylglycerol kinase (n-C14:0)
   1,2-Diacyl-sn-glycerol (ditetradecanoyl, n-C14:0) + ATP -> ADP + H+ + 1,2-ditetradecanoyl-sn-glycerol 3-phosphate  (cytosol)
   Genes: k141_485_24
   MetaNetX MNXR97092

23. CDP-diacylglycerol synthetase (n-C14:0), EC 2.7.7.41
   CTP + H+ + 1,2-ditetradecanoyl-sn-glycerol 3-phosphate -> CDP-1,2-ditetradecanoylglycerol + Diphosphate  (cytosol)
   Genes: k141_335_27 or k141_729_101
   MetaNetX MNXR97155

24. Phosphatidylglycerol synthase (n-C14:0)
   CDP-1,2-ditetradecanoylglycerol + Glycerol 3-phosphate -> CMP + H+ + Phosphatidylglycerophosphate (ditetradecanoyl, n-C14:0)  (cytosol)
   Genes: k141_182_32 or k141_325_36
   MetaNetX MNXR102590

25. Phosphatidylglycerol phosphate phosphatase (n-C14:0)
   H2O + Phosphatidylglycerophosphate (ditetradecanoyl, n-C14:0) -> Phosphatidylglycerol (ditetradecanoyl, n-C14:0) + Phosphate  (cytosol)
   MetaNetX MNXR102561

26. Diacylglycerol kinase (n-C14:1)
   1,2-Diacyl-sn-glycerol (ditetradec-7-enoyl, n-C14:1) + ATP -> ADP + H+ + 1,2-ditetradec-7-enoyl-sn-glycerol 3-phosphate  (cytosol)
   Genes: k141_485_24
   MetaNetX MNXR97093

27. Diacylglycerol kinase (n-C16:0), EC 2.7.1.107
   1,2-Diacyl-sn-glycerol (dihexadecanoyl, n-C16:0) + ATP -> ADP + H+ + 1,2-dihexadecanoyl-sn-glycerol 3-phosphate  (cytosol)
   Genes: k141_485_24
   MetaNetX MNXR97094

28. CDP-diacylglycerol synthetase (n-C16:0), EC 2.7.7.41
   CTP + H+ + 1,2-dihexadecanoyl-sn-glycerol 3-phosphate -> CDP-1,2-dihexadecanoylglycerol + Diphosphate  (cytosol)
   Genes: k141_335_27 or k141_729_101
   MetaNetX MNXR97157

29. Phosphatidylglycerol synthase (n-C16:0), EC 2.7.8.5
   CDP-1,2-dihexadecanoylglycerol + Glycerol 3-phosphate -> CMP + H+ + Phosphatidylglycerophosphate (dihexadecanoyl, n-C16:0)  (cytosol)
   Genes: k141_182_32 or k141_325_36
   MetaNetX MNXR102592

30. Phosphatidylglycerol phosphate phosphatase (n-C16:0), EC 3.1.3.27
   H2O + Phosphatidylglycerophosphate (dihexadecanoyl, n-C16:0) -> Phosphatidylglycerol (dihexadecanoyl, n-C16:0) + Phosphate  (cytosol)
   Genes: k141_306_11
   MetaNetX MNXR102563

31. Cardiolipin synthase (n-C16:0)
   2 Phosphatidylglycerol (dihexadecanoyl, n-C16:0) <-> Cardiolipin (tetrahexadecanoyl, n-C16:0) + Glycerol  (cytosol)
   Genes: k141_729_22
   MetaNetX MNXR96784

32. Diacylglycerol kinase (n-C16:1)
   1,2-Diacyl-sn-glycerol (dihexadec-9-enoyl, n-C16:1) + ATP -> ADP + H+ + 1,2-dihexadec-9-enoyl-sn-glycerol 3-phosphate  (cytosol)
   Genes: k141_485_24
   MetaNetX MNXR97097

33. Diacylglycerol kinase (n-C18:0)
   1,2-Diacyl-sn-glycerol (dioctadecanoyl, n-C18:0) + ATP -> ADP + H+ + 1,2-dioctadecanoyl-sn-glycerol 3-phosphate  (cytosol)
   Genes: k141_485_24
   MetaNetX MNXR97098

34. CDP-diacylglycerol synthetase (n-C18:0), EC 2.7.7.41
   CTP + H+ + 1,2-dioctadecanoyl-sn-glycerol 3-phosphate -> CDP-1,2-dioctadecanoylglycerol + Diphosphate  (cytosol)
   Genes: k141_335_27 or k141_729_101
   MetaNetX MNXR97160

35. Phosphatidylglycerol synthase (n-C18:0), EC 2.7.8.5
   CDP-1,2-dioctadecanoylglycerol + Glycerol 3-phosphate -> CMP + H+ + Phosphatidylglycerophosphate (dioctadecanoyl, n-C18:0)  (cytosol)
   Genes: k141_182_32 or k141_325_36
   MetaNetX MNXR102595

36. Phosphatidylglycerol phosphate phosphatase (n-C18:0), EC 3.1.3.27
   H2O + Phosphatidylglycerophosphate (dioctadecanoyl, n-C18:0) -> Phosphatidylglycerol (dioctadecanoyl, n-C18:0) + Phosphate  (cytosol)
   MetaNetX MNXR102566

37. Diacylglycerol kinase (n-C18:1)
   1,2-Diacyl-sn-glycerol (dioctadec-11-enoyl, n-C18:1) + ATP -> ADP + H+ + 1,2-dioctadec-11-enoyl-sn-glycerol 3-phosphate  (cytosol)
   Genes: k141_485_24
   MetaNetX MNXR97100

38. CDP-diacylglycerol synthetase (n-C18:1), EC 2.7.7.41
   CTP + H+ + 1,2-dioctadec-11-enoyl-sn-glycerol 3-phosphate -> CDP-1,2-dioctadec-11-enoylglycerol + Diphosphate  (cytosol)
   Genes: k141_335_27 or k141_729_101
   MetaNetX MNXR97161

39. Phosphatidylglycerol synthase (n-C18:1), EC 2.7.8.5
   CDP-1,2-dioctadec-11-enoylglycerol + Glycerol 3-phosphate -> CMP + H+ + Phosphatidylglycerophosphate (dioctadec-11-enoyl, n-C18:1)  (cytosol)
   Genes: k141_182_32 or k141_325_36
   MetaNetX MNXR102596

40. Phosphatidylglycerol phosphate phosphatase (n-C18:1), EC 3.1.3.27
   H2O + Phosphatidylglycerophosphate (dioctadec-11-enoyl, n-C18:1) -> Phosphatidylglycerol (dioctadec-11-enoyl, n-C18:1) + Phosphate  (cytosol)
   MetaNetX MNXR102567

41. Glycerophosphodiester phosphodiesterase (Glycerophosphocholine), EC 3.1.4.2, 3.1.4.46
   Sn-Glycero-3-phosphocholine + H2O -> Choline + Glycerol 3-phosphate + H+  (cytosol)
   Genes: k141_788_4 or k141_858_14
   Rhea 16061, 16062; KEGG R01030; MetaNetX MNXR100410

42. Glycerol-3-phosphate acyltransferase (C12:0), EC 2.3.1.15
   Dodecanoyl-ACP (n-C12:0ACP) + Glycerol 3-phosphate -> 1-dodecanoyl-sn-glycerol 3-phosphate + Acyl carrier protein  (cytosol)
   Genes: k141_814_39 or k141_814_40
   MetaNetX MNXR99854

43. Glycerol-3-phosphate acyltransferase (C14:1), EC 2.3.1.15
   Glycerol 3-phosphate + Cis-tetradec-7-enoyl-[acyl-carrier protein] (n-C14:1) -> 1-tetradec-7-enoyl-sn-glycerol 3-phosphate + Acyl carrier protein  (cytosol)
   Genes: k141_814_40
   MetaNetX MNXR99856

44. Glycerol-3-phosphate acyltransferase (C16:1), EC 2.3.1.15
   Glycerol 3-phosphate + Cis-hexadec-9-enoyl-[acyl-carrier protein] (n-C16:1) -> 1-hexadec-9-enoyl-sn-glycerol 3-phosphate + Acyl carrier protein  (cytosol)
   Genes: k141_814_39 or k141_814_40
   MetaNetX MNXR99859

45. Glycerol 3 phosphate dehydrogenase  NAD, EC 1.1.1.8, 1.1.1.94
   Dihydroxyacetone phosphate + H+ + Nicotinamide adenine dinucleotide - reduced <-> Glycerol 3-phosphate + Nicotinamide adenine dinucleotide  (cytosol)
   Genes: k141_729_34 or k141_729_86
   Rhea 11092, 11093; KEGG R00842; MetaNetX MNXR99876

46. Glycerol 3 phosphate dehydrogenase  menaquinone 7
   Glycerol 3-phosphate + Menaquinone 7 -> Dihydroxyacetone phosphate + Menaquinol 7  (cytosol)
   Genes: k141_182_28
   MetaNetX MNXR99879

47. Glycerophosphodiester phosphodiesterase (Glycerophosphoethanolamine), EC 3.1.4.2, 3.1.4.46
   Sn-Glycero-3-phosphoethanolamine + H2O -> Ethanolamine + Glycerol 3-phosphate + H+  (cytosol)
   Genes: k141_788_4 or k141_858_14
   Rhea 29319, 29320; KEGG R01470; MetaNetX MNXR100411

48. Glycerophosphodiester phosphodiesterase (Glycerophosphoserine), EC 3.1.4.46
   Glycerophosphoserine + H2O -> Glycerol 3-phosphate + H+ + L-Serine  (cytosol)
   Genes: k141_788_4 or k141_858_14
   Rhea 29875, 29876; MetaNetX MNXR100412

49. Glycerophosphodiester phosphodiesterase (Glycerophosphoinositol), EC 3.1.4.44
   Sn-Glycero-3-phospho-1-inositol + H2O -> Glycerol 3-phosphate + H+ + Myo-Inositol  (cytosol)
   Genes: k141_788_4 or k141_858_14
   Rhea 16501, 16502; KEGG R01193; MetaNetX MNXR100414

50. Lysophospholipase L2 (2-acylglycerophosphotidate, n-C14:1), EC 3.1.1.5
   2-tetradec-7-enoyl-sn-glycerol 3-phosphate + H2O -> Glycerol 3-phosphate + 2 H+ + Tetradecenoate (n-C14:1)  (cytosol)
   MetaNetX MNXR101164

51. 2-acyl-glycerophospho-ethanolamine acyltransferase (n-C14:1)
   2-Acyl-sn-glycero-3-phosphoethanolamine (n-C14:1) + ATP + Tetradecenoate (n-C14:1) -> AMP + Phosphatidylethanolamine (ditetradec-7-enoyl, n-C14:1) + Diphosphate  (cytosol)
   MetaNetX MNXR94759

52. Lysophospholipase L2 (2-acylglycerophosphotidate, n-C16:1)
   2-hexadec-9-enoyl-sn-glycerol 3-phosphate + H2O -> Glycerol 3-phosphate + 2 H+ + Hexadecenoate (n-C16:1)  (cytosol)
   MetaNetX MNXR101166

53. 2-acyl-glycerophospho-ethanolamine acyltransferase (n-C16:1)
   2-Acyl-sn-glycero-3-phosphoethanolamine (n-C16:1) + ATP + Hexadecenoate (n-C16:1) -> AMP + Phosphatidylethanolamine (dihexadec-9enoyl, n-C16:1) + Diphosphate  (cytosol)
   MetaNetX MNXR94761

54. Lysophospholipase L2 (2-acylglycerophosphoglycerol, n-C16:1)
   2-Acyl-sn-glycero-3-phosphoglycerol (n-C16:1) + H2O -> Glycerophosphoglycerol + H+ + Hexadecenoate (n-C16:1)  (cytosol)
   MetaNetX MNXR101194

55. Glycerophosphodiester phosphodiesterase (Glycerophosphoglycerol), EC 3.1.4.46
   Glycerophosphoglycerol + H2O -> Glycerol 3-phosphate + Glycerol + H+  (cytosol)
   Genes: k141_788_4 or k141_858_14
   MetaNetX MNXR100413

56. Phosphatidylglycerol phosphate phosphatase (periplasm, n-C14:0), EC 3.1.3.27
   H2O + Phosphatidylglycerophosphate (didodecanoyl, n-C12:0) -> Phosphatidylglycerol (didodecanoyl, n-C12:0) + Phosphate  (periplasm)
   MetaNetX MNXR102560

57. Cardiolipin synthase (periplasmic, n-C12:0)
   2 Phosphatidylglycerol (didodecanoyl, n-C12:0) <-> Cardiolipin (tetradodecanoyl, n-C12:0) + Glycerol  (periplasm)
   Genes: k141_693_17 or k141_729_22
   MetaNetX MNXR96781

58. Cardiolipin hydrolase (periplasm, n-C12:0)
   Cardiolipin (tetradodecanoyl, n-C12:0) + H2O -> H+ + 1,2-didodecanoyl-sn-glycerol 3-phosphate + Phosphatidylglycerol (didodecanoyl, n-C12:0)  (periplasm)
   MetaNetX MNXR96774

59. Phosphatidate phosphatase (periplasmic, n-C12:0)
   H2O + 1,2-didodecanoyl-sn-glycerol 3-phosphate -> 1,2-Diacyl-sn-glycerol (didodecanoyl, n-C12:0) + Phosphate  (periplasm)
   MetaNetX MNXR102347

60. Phospholipase A2 (phosphatidate, n-C12:0) (periplasm), EC 3.1.1.4
   H2O + 1,2-didodecanoyl-sn-glycerol 3-phosphate -> 1-dodecanoyl-sn-glycerol 3-phosphate + Dodecanoate (n-C12:0) + H+  (periplasm)
   MetaNetX MNXR102989

61. Lysophospholipase L1 (2-acylglycerophosphotidate, n-C12:0) (periplasm), EC 3.1.1.5
   1-dodecanoyl-sn-glycerol 3-phosphate + H2O -> Dodecanoate (n-C12:0) + Glycerol 3-phosphate + H+  (periplasm)
   MetaNetX MNXR101141

62. Phospholipase A2 (phosphatidylglycerol, n-C12:0) (periplasm)
   H2O + Phosphatidylglycerol (didodecanoyl, n-C12:0) -> 1-Acyl-sn-glycero-3-phosphoglycerol (n-C12:0) + Dodecanoate (n-C12:0) + H+  (periplasm)
   MetaNetX MNXR103003

63. Lysophospholipase L1 (2-acylglycerophosphoglycerol, n-C12:0) (periplasm)
   1-Acyl-sn-glycero-3-phosphoglycerol (n-C12:0) + H2O -> Dodecanoate (n-C12:0) + Glycerophosphoglycerol + H+  (periplasm)
   MetaNetX MNXR101155

64. Cardiolipin synthase (periplasmic, n-C14:0)
   2 Phosphatidylglycerol (ditetradecanoyl, n-C14:0) <-> Cardiolipin (tetratetradecanoyl, n-C14:0) + Glycerol  (periplasm)
   Genes: k141_693_17 or k141_729_22
   MetaNetX MNXR96782

65. Cardiolipin hydrolase (periplasm, n-C14:0)
   Cardiolipin (tetratetradecanoyl, n-C14:0) + H2O -> H+ + 1,2-ditetradecanoyl-sn-glycerol 3-phosphate + Phosphatidylglycerol (ditetradecanoyl, n-C14:0)  (periplasm)
   MetaNetX MNXR96775

66. Phosphatidate phosphatase (periplasmic, n-C14:0)
   H2O + 1,2-ditetradecanoyl-sn-glycerol 3-phosphate -> 1,2-Diacyl-sn-glycerol (ditetradecanoyl, n-C14:0) + Phosphate  (periplasm)
   MetaNetX MNXR102348

67. Cardiolipin synthase (periplasmic, n-C14:1)
   2 Phosphatidylglycerol (ditetradec-7-enoyl, n-C14:1) <-> Cardiolipin (tetratetradec-7-enoyl, n-C14:1) + Glycerol  (periplasm)
   Genes: k141_693_17 or k141_729_22
   MetaNetX MNXR96783

68. Cardiolipin hydrolase (periplasm, n-C14:1)
   Cardiolipin (tetratetradec-7-enoyl, n-C14:1) + H2O -> H+ + 1,2-ditetradec-7-enoyl-sn-glycerol 3-phosphate + Phosphatidylglycerol (ditetradec-7-enoyl, n-C14:1)  (periplasm)
   MetaNetX MNXR96776

69. Phosphatidate phosphatase (periplasmic, n-C14:1)
   H2O + 1,2-ditetradec-7-enoyl-sn-glycerol 3-phosphate -> 1,2-Diacyl-sn-glycerol (ditetradec-7-enoyl, n-C14:1) + Phosphate  (periplasm)
   MetaNetX MNXR102349

70. Phospholipase A1 (phosphatidate, n-C14:1) (periplasm), EC 3.1.1.32
   H2O + 1,2-ditetradec-7-enoyl-sn-glycerol 3-phosphate -> 2-tetradec-7-enoyl-sn-glycerol 3-phosphate + Tetradecenoate (n-C14:1)  (periplasm)
   MetaNetX MNXR102969

71. Cardiolipin synthase (periplasmic, n-C16:0)
   2 Phosphatidylglycerol (dihexadecanoyl, n-C16:0) <-> Cardiolipin (tetrahexadecanoyl, n-C16:0) + Glycerol  (periplasm)
   Genes: k141_693_17 or k141_729_22
   MetaNetX MNXR96784

72. Cardiolipin hydrolase (periplasm, n-C16:0)
   Cardiolipin (tetrahexadecanoyl, n-C16:0) + H2O -> H+ + 1,2-dihexadecanoyl-sn-glycerol 3-phosphate + Phosphatidylglycerol (dihexadecanoyl, n-C16:0)  (periplasm)
   MetaNetX MNXR96777

73. Phosphatidate phosphatase (periplasmic, n-C16:0), EC 3.1.3.4
   H2O + 1,2-dihexadecanoyl-sn-glycerol 3-phosphate -> 1,2-Diacyl-sn-glycerol (dihexadecanoyl, n-C16:0) + Phosphate  (periplasm)
   MetaNetX MNXR102350

74. Cardiolipin synthase (periplasmic, n-C16:1)
   2 Phosphatidylglycerol (dihexadec-9-enoyl, n-C16:1) <-> Cardiolipin (tetrahexadec-9-enoyl, n-C16:1) + Glycerol  (periplasm)
   Genes: k141_693_17 or k141_729_22
   MetaNetX MNXR96786

75. Cardiolipin hydrolase (periplasm, n-C16:1)
   Cardiolipin (tetrahexadec-9-enoyl, n-C16:1) + H2O -> H+ + 1,2-dihexadec-9-enoyl-sn-glycerol 3-phosphate + Phosphatidylglycerol (dihexadec-9-enoyl, n-C16:1)  (periplasm)
   MetaNetX MNXR96778

76. Phosphatidate phosphatase (periplasmic, n-C16:1)
   H2O + 1,2-dihexadec-9-enoyl-sn-glycerol 3-phosphate -> 1,2-Diacyl-sn-glycerol (dihexadec-9-enoyl, n-C16:1) + Phosphate  (periplasm)
   MetaNetX MNXR102353

77. Phospholipase A1 (phosphatidate, n-C16:1) (periplasm)
   H2O + 1,2-dihexadec-9-enoyl-sn-glycerol 3-phosphate -> 2-hexadec-9-enoyl-sn-glycerol 3-phosphate + Hexadecenoate (n-C16:1)  (periplasm)
   MetaNetX MNXR102971

78. Phospholipase A1 (phosphatidylglycerol, n-C16:1) (periplasm)
   H2O + Phosphatidylglycerol (dihexadec-9-enoyl, n-C16:1) -> 2-Acyl-sn-glycero-3-phosphoglycerol (n-C16:1) + H+ + Hexadecenoate (n-C16:1)  (periplasm)
   MetaNetX MNXR102985

79. Cardiolipin synthase (periplasmic, n-C18:0)
   2 Phosphatidylglycerol (dioctadecanoyl, n-C18:0) <-> Cardiolipin (tetraoctadecanoyl, n-C18:0) + Glycerol  (periplasm)
   Genes: k141_693_17 or k141_729_22
   MetaNetX MNXR96787

80. Cardiolipin hydrolase (periplasm, n-C18:0)
   Cardiolipin (tetraoctadecanoyl, n-C18:0) + H2O -> H+ + 1,2-dioctadecanoyl-sn-glycerol 3-phosphate + Phosphatidylglycerol (dioctadecanoyl, n-C18:0)  (periplasm)
   MetaNetX MNXR96779

81. Phosphatidate phosphatase (periplasmic, n-C18:0)
   H2O + 1,2-dioctadecanoyl-sn-glycerol 3-phosphate -> 1,2-Diacyl-sn-glycerol (dioctadecanoyl, n-C18:0) + Phosphate  (periplasm)
   MetaNetX MNXR102354

82. Cardiolipin synthase (periplasmic, n-C18:1)
   2 Phosphatidylglycerol (dioctadec-11-enoyl, n-C18:1) <-> Cardiolipin (tetraoctadec-11-enoyl, n-C18:1) + Glycerol  (periplasm)
   Genes: k141_693_17 or k141_729_22
   MetaNetX MNXR96788

83. Cardiolipin hydrolase (periplasm, n-C18:1)
   Cardiolipin (tetraoctadec-11-enoyl, n-C18:1) + H2O -> H+ + 1,2-dioctadec-11-enoyl-sn-glycerol 3-phosphate + Phosphatidylglycerol (dioctadec-11-enoyl, n-C18:1)  (periplasm)
   MetaNetX MNXR96780

84. Phosphatidate phosphatase (periplasmic, n-C18:1)
   H2O + 1,2-dioctadec-11-enoyl-sn-glycerol 3-phosphate -> 1,2-Diacyl-sn-glycerol (dioctadec-11-enoyl, n-C18:1) + Phosphate  (periplasm)
   MetaNetX MNXR102356

85. Phosphatidylglycerol phosphate phosphatase (periplasm, n-C14:0)
   H2O + Phosphatidylglycerophosphate (ditetradecanoyl, n-C14:0) -> Phosphatidylglycerol (ditetradecanoyl, n-C14:0) + Phosphate  (periplasm)
   MetaNetX MNXR102561

86. Phosphatidylglycerol phosphate phosphatase (periplasm, n-C14:1)
   H2O + Phosphatidylglycerophosphate (ditetradec-7-enoyl, n-C14:1) -> Phosphatidylglycerol (ditetradec-7-enoyl, n-C14:1) + Phosphate  (periplasm)
   MetaNetX MNXR102562

87. Phosphatidylglycerol phosphate phosphatase (periplasm, n-C16:0), EC 3.1.3.27
   H2O + Phosphatidylglycerophosphate (dihexadecanoyl, n-C16:0) -> Phosphatidylglycerol (dihexadecanoyl, n-C16:0) + Phosphate  (periplasm)
   MetaNetX MNXR102563

88. Phosphatidylglycerol phosphate phosphatase (periplasm, n-C16:1), EC 3.1.3.27
   H2O + Phosphatidylglycerophosphate (dihexadec-9-enoyl, n-C16:1) -> Phosphatidylglycerol (dihexadec-9-enoyl, n-C16:1) + Phosphate  (periplasm)
   MetaNetX MNXR102565

89. Phosphatidylglycerol phosphate phosphatase (periplasm, n-C18:0), EC 3.1.3.27
   H2O + Phosphatidylglycerophosphate (dioctadecanoyl, n-C18:0) -> Phosphatidylglycerol (dioctadecanoyl, n-C18:0) + Phosphate  (periplasm)
   MetaNetX MNXR102566

90. Phosphatidylglycerol phosphate phosphatase (periplasm, n-C18:1), EC 3.1.3.27
   H2O + Phosphatidylglycerophosphate (dioctadec-11-enoyl, n-C18:1) -> Phosphatidylglycerol (dioctadec-11-enoyl, n-C18:1) + Phosphate  (periplasm)
   MetaNetX MNXR102567

91. Phospholipase A1 (phosphatidylethanolamine, n-C12:0) (periplasm)
   H2O + Phosphatidylethanolamine (didodecanoyl, n-C12:0) -> 2-Acyl-sn-glycero-3-phosphoethanolamine (n-C12:0) + Dodecanoate (n-C12:0) + H+  (periplasm)
   MetaNetX MNXR102974

92. Phospholipase A1 (phosphatidylethanolamine, n-C14:1) (periplasm)
   H2O + Phosphatidylethanolamine (ditetradec-7-enoyl, n-C14:1) -> 2-Acyl-sn-glycero-3-phosphoethanolamine (n-C14:1) + H+ + Tetradecenoate (n-C14:1)  (periplasm)
   MetaNetX MNXR102976

93. Phospholipase A1 (phosphatidylethanolamine, n-C16:1) (periplasm)
   H2O + Phosphatidylethanolamine (dihexadec-9enoyl, n-C16:1) -> 2-Acyl-sn-glycero-3-phosphoethanolamine (n-C16:1) + H+ + Hexadecenoate (n-C16:1)  (periplasm)
   MetaNetX MNXR102978